Pathway: Alanine, aspartate and glutamate metabolism - Brachyspira pilosicoli B2904
KEGG pathway bpj00250
Organism: Brachyspira pilosicoli B2904 (Prokaryotes > Bacteria > Spirochaetota > Brachyspira)
Projected from a reference pathway through KEGG orthologs, so not all of it need apply to this organism.
Class: Metabolism > Amino acid metabolism

## Reactions
* L-Glutamate <=> Ammonia + 2-Oxoglutarate. L-Glutamate + NADP+ + H2O <=> 2-Oxoglutarate + Ammonia + NADPH + H+ (R00248, EC 1.4.1.13, 1.4.1.4). Catalysed by glutamate dehydrogenase (NADP+): B2904_orf93; glutamate synthase (NADPH) small chain: B2904_orf947.
* L-Glutamine + 2-Oxoglutarate => L-Glutamate. 2 L-Glutamate + NADP+ <=> L-Glutamine + 2-Oxoglutarate + NADPH + H+ (R00114, EC 1.4.1.13). Catalysed by glutamate synthase (NADPH) small chain: B2904_orf947.
* L-Glutamate => L-Glutamine. ATP + L-Glutamate + Ammonia <=> ADP + Orthophosphate + L-Glutamine (R00253, EC 6.3.1.2). Catalysed by glutamine synthetase: B2904_orf1378.
* L-Glutamine => Ammonia + L-Glutamate. L-Glutamine + H2O <=> L-Glutamate + Ammonia (R00256, EC 6.3.5.5). Catalysed by carbamoyl-phosphate synthase large subunit: carB (B2904_orf1564); carbamoyl-phosphate synthase small subunit: carA (B2904_orf1563).
* L-Glutamine => Carbamoyl phosphate. 2 ATP + L-Glutamine + HCO3- + H2O <=> 2 ADP + Orthophosphate + L-Glutamate + Carbamoyl phosphate (R00575, EC 6.3.5.5). Catalysed by carbamoyl-phosphate synthase large subunit: carB; carbamoyl-phosphate synthase small subunit: carA.
* L-Glutamine => D-Glucosamine 6-phosphate. L-Glutamine + D-Fructose 6-phosphate <=> L-Glutamate + D-Glucosamine 6-phosphate (R00768, EC 2.6.1.16). Catalysed by glutamine---fructose-6-phosphate transaminase (isomerizing): B2904_orf1545, B2904_orf1546.
* L-Glutamine => 5-Phosphoribosylamine. 5-Phosphoribosylamine + Diphosphate + L-Glutamate <=> L-Glutamine + 5-Phospho-alpha-D-ribose 1-diphosphate + H2O (R01072, EC 2.4.2.14). Catalysed by amidophosphoribosyltransferase: B2904_orf67.
* Pyruvate => L-Alanine. L-Alanine + NAD+ + H2O <=> Pyruvate + Ammonia + NADH + H+ (R00396, EC 1.4.1.1). Catalysed by alanine dehydrogenase: B2904_orf1321.
* L-Aspartate <=> Oxaloacetate. L-Aspartate + 2-Oxoglutarate <=> Oxaloacetate + L-Glutamate (R00355, EC 2.6.1.1). Catalysed by aspartate aminotransferase: B2904_orf1569.
* L-Aspartate => N6-(1,2-Dicarboxyethyl)-AMP. GTP + IMP + L-Aspartate <=> GDP + Orthophosphate + N6-(1,2-Dicarboxyethyl)-AMP (R01135, EC 6.3.4.4). Catalysed by adenylosuccinate synthase: B2904_orf391.
* N6-(1,2-Dicarboxyethyl)-AMP => Fumarate. N6-(1,2-Dicarboxyethyl)-AMP <=> Fumarate + AMP (R01083, EC 4.3.2.2). Catalysed by adenylosuccinate lyase: purB (B2904_orf100).
* L-Aspartate => N-Carbamoyl-L-aspartate. Carbamoyl phosphate + L-Aspartate <=> Orthophosphate + N-Carbamoyl-L-aspartate (R01397, EC 2.1.3.2). Catalysed by aspartate carbamoyltransferase catalytic subunit: B2904_orf1402.

## Compounds on the reference map, across all species
Ammonia; Pyruvate; L-Glutamate; 2-Oxoglutarate; Oxaloacetate; L-Alanine; Succinate; L-Aspartate; L-Glutamine; Fumarate; L-Asparagine; Citrate; Carbamoyl phosphate; Succinate semialdehyde; 4-Aminobutanoate; D-Glucosamine 6-phosphate; D-Aspartate; N-Carbamoyl-L-aspartate; 2-Oxoglutaramate; N-Acetyl-L-aspartate; 2-Oxosuccinamate; 5-Phosphoribosylamine; N-(L-Arginino)succinate; N6-(1,2-Dicarboxyethyl)-AMP; (S)-1-Pyrroline-5-carboxylate; N-Acetylaspartylglutamate; beta-Citryl-L-glutamate; N-Acetylaspartylglutamylglutamate

## Related pathways
* Glycolysis / Gluconeogenesis; Citrate cycle (TCA cycle); Arginine biosynthesis; Purine metabolism; Pyrimidine metabolism; Glycine, serine and threonine metabolism; Monobactam biosynthesis; Lysine biosynthesis; Arginine and proline metabolism; Histidine metabolism; beta-Alanine metabolism; Cyanoamino acid metabolism; D-Amino acid metabolism; Glutathione metabolism; Amino sugar and nucleotide sugar metabolism; Pyruvate metabolism; Glyoxylate and dicarboxylate metabolism; Butanoate metabolism; C5-Branched dibasic acid metabolism; Nicotinate and nicotinamide metabolism; Pantothenate and CoA biosynthesis; Porphyrin metabolism; Nitrogen metabolism
